# Phosphatidylcholine Biosynthesis PC(18:0/14:1(9Z)) (SMP0014362, PW015233)

Organism: Homo sapiens
Category: Metabolite Pathway / Metabolic

## Reactions
1. PS(18:0/14:1(9Z)) => PE(18:0/14:1(9Z)) + Carbon dioxide; enzyme: Phosphatidylserine decarboxylase proenzyme (PISD)
2. PE(18:0/14:1(9Z)) + S-Adenosylmethionine => S-Adenosylhomocysteine + PE-NMe(18:0/14:1(9Z)); enzyme: Phosphatidylethanolamine N-methyltransferase (PEMT)
3. PE-NMe(18:0/14:1(9Z)) + S-Adenosylmethionine => S-Adenosylhomocysteine + PE-NMe2(18:0/14:1(9Z)); enzyme: Phosphatidylethanolamine N-methyltransferase (PEMT); EC 2.1.1.71
4. PE-NMe2(18:0/14:1(9Z)) + S-Adenosylmethionine => S-Adenosylhomocysteine + PC(18:0/14:1(9Z)); enzyme: Phosphatidylethanolamine N-methyltransferase (PEMT); EC 2.1.1.71
5. Ethanolamine + Adenosine triphosphate => Adenosine diphosphate + Hydrogen Ion + O-Phosphoethanolamine; enzyme: Choline kinase alpha (CHKA); EC 2.7.1.82
6. Cytidine triphosphate + O-Phosphoethanolamine => CDP-Ethanolamine + Pyrophosphate; enzyme: Ethanolamine-phosphate cytidylyltransferase (PCYT2); EC 2.7.7.14
7. CDP-Ethanolamine + DG(18:0/14:1(9Z)/0:0) => Cytidine monophosphate + PE(18:0/14:1(9Z)); enzyme: Choline/ethanolaminephosphotransferase 1 (CEPT1)
8. Choline + Adenosine triphosphate => Adenosine diphosphate + Phosphorylcholine; enzyme: Choline kinase alpha (CHKA)
9. Cytidine triphosphate + Phosphorylcholine => CDP-Choline + Pyrophosphate; enzyme: Choline-phosphate cytidylyltransferase A (PCYT1A); EC 2.7.7.15
10. CDP-Choline + DG(18:0/14:1(9Z)/0:0) => Cytidine monophosphate + Hydrogen Ion + PC(18:0/14:1(9Z)); enzyme: Choline/ethanolaminephosphotransferase 1 (CEPT1)

## Proteins
Phosphatidylethanolamine N-methyltransferase (PEMT, Q9UBM1); Phosphatidylserine decarboxylase proenzyme (PISD, Q9UG56); Ethanolamine-phosphate cytidylyltransferase (PCYT2, Q99447); Choline/ethanolaminephosphotransferase 1 (CEPT1, Q9Y6K0); Choline kinase alpha (CHKA, P35790); Choline-phosphate cytidylyltransferase A (PCYT1A, P49585)

## Metabolites
Adenosine diphosphate; Adenosine triphosphate; CDP-Choline; CDP-Ethanolamine; Carbon dioxide; Choline; Cytidine monophosphate; Cytidine triphosphate; DG(18:0/14:1(9Z)/0:0); Ethanolamine; Hydrogen Ion; O-Phosphoethanolamine; PC(18:0/14:1(9Z)); PE(18:0/14:1(9Z)); PE-NMe(18:0/14:1(9Z)); PE-NMe2(18:0/14:1(9Z)); PS(18:0/14:1(9Z)); Phosphorylcholine; Pyrophosphate; S-Adenosylhomocysteine; S-Adenosylmethionine

## Description
Phosphatidylcholines (PC) are a class of phospholipids that incorporate a phosphocholine headgroup into a diacylglycerol backbone. They are the most abundant phospholipid in eukaryotic cell membranes and has both structural and signalling roles. In eukaryotes, there exist two phosphatidylcholine biosynthesis pathways: the Kennedy pathway and the methylation pathway. The Kennedy pathway begins with the direct phosphorylation of free choline into phosphocholine followed by conversion into CDP-choline and subsequently phosphatidylcholine. It is the major synthesis route in animals. The methylation pathway involves the 3 successive methylations of phosphatidylethanolamine to form phosphatidylcholine. The first reaction of the Kennedy pathway involves the cytosol-localized enzyme choline/ethanolamine kinase catalyzing the conversion of choline into phosphocholine. Second, choline-phosphate cytidylyltransferase, localized to the endoplasmic reticulum membrane, catalyzes the conversion of phosphocholine to CDP-choline. Last, choline/ethanolaminephosphotransferase catalyzes phosphatidylcholine biosynthesis from CDP-choline. It requires either magnesium or manganese ions as cofactors. A parallel Kennedy pathway forms phosphatidylethanolamine from ethanolamine - the only difference being a different enzyme, ethanolamine-phosphate cytidylyltransferase, catalyzing the second step. Phosphatidylethanolamine is also synthesized from phosphatidylserine in the mitochondrial membrane by phosphatidylserine decarboxylase. Phosphatidylethanolamine funnels into the methylation pathway in which phosphatidylethanolamine N-methyltransferase (PEMT) then catalyzes three sequential N-methylation steps to convert phosphatidylethanolamine to phosphatidylcholine. PEMT uses S-adenosyl-L-methionine as a methyl donor.

## References
PMID 19915674, PMID 22791820, PMID 10893425, PMID 24387990, PMID 24387991, PMID 7918629, PMID 9083101, PMID 14702039